Reactions with no subsystem in an organism or community that the file does not name (part 1 of 2)
Subsystem of tmpcompute (MatheusAmorim7/archivesforfastcore), a genome-scale metabolic model of an organism or community that the file does not name. It holds 551 reactions.

1. r0057
   NAD+(m) + Malate(m) ⇌ Pyruvate(m) + CO2(m) + NADH(m)  (mito)

2. r0073
   Glutamate(m) + NAD+(m) + H2O(m) ⇌ AKG(m) + NADH(m) + NH3(m)  (mito)

3. r0105
   NAD+(m) + Malate(m) ⇌ OAA(m) + NADH(m)  (mito)

4. r0295
   Glycine(m) + THF(m) + NAD+(m) ⇌ 5,10-Methylene-THF(m) + CO2(m) + NADH(m) + NH3(m)  (mito)

5. r0382
   Dihydrolipoamide(m) + NAD+(m) ⇌ Lipoamide(m) + NADH(m)  (mito)

6. EC:1.1.1.42
   Isocitrate(m) + NAD+(m) ⇌ Oxalosuccinate(m) + NADH(m)  (mito)

7. r0448
   2-Oxoadipate(m) + CoA(m) + NAD+(m) ⇌ Glutaryl-CoA(m) + CO2(m) + NADH(m)  (mito)

8. r0460
   (S)-3-Hydroxybutyryl-CoA(m) + NAD+(m) ⇌ NADH(m) + Acetoacetyl-CoA(m)  (mito)

9. r0600
   3-Methyl-2-oxobutyrate(m) + CoA(m) + NAD+(m) ⇌ Isobutyryl-CoA(m) + CO2(m) + NADH(m)  (mito)

10. r0601
   4-Methyl-2-oxopentanoate(m) + CoA(m) + NAD+(m) ⇌ Isovaleryl-CoA(m) + CO2(m) + NADH(m)  (mito)

11. r0602
   2-Oxo-3-methylvalerate(m) + CoA(m) + NAD+(m) ⇌ 2-Methylbutyryl-CoA(m) + CO2(m) + NADH(m)  (mito)

12. r0664
   NAD+(m) + (S)-3-Hydroxy-2-methylbutyryl-CoA(m) ⇌ 2-Methylacetoacetyl-CoA(m) + NADH(m)  (mito)

13. r0722
   (S)-3-Hydroxydodecanoyl-CoA(m) + NAD+(m) ⇌ 3-Oxododecanoyl-CoA(m) + NADH(m)  (mito)

14. r0726
   (S)-Hydroxydecanoyl-CoA(m) + NAD+(m) ⇌ 3-Oxodecanoyl-CoA(m) + NADH(m)  (mito)

15. r1114
   AKG(m) + CoA(m) + NAD+(m) ⇌ NADH(m) + CO2(m) + Succinyl-CoA(m)  (mito)

16. r1154
   CoA(m) + NAD+(m) + 2-Oxobutyrate(m) ⇌ CO2(m) + Propanoyl-CoA(m) + NADH(m)  (mito)

17. r1476
   NAD+(m) + cis-(3S)-hydroxytetradec-7-enoyl-CoA(m) ⇌ 3-oxomyrist-7-enoyl-CoA(m) + NADH(m)  (mito)

18. r1478
   NAD+(m) + (S)-3-hydroxypalmitoleoyl-CoA(m) ⇌ NADH(m) + 3-oxopalmitoleoyl-CoA(m)  (mito)

19. r1486
   NAD+(m) + 3(S)-3-hydroxydodecen-(5Z)-oyl-CoA(m) ⇌ 3-oxolaur-cis-5-enoyl-CoA(m) + NADH(m)  (mito)

20. r1479
   CoA(m) + 3-oxolaur-cis-5-enoyl-CoA(m) ⇌ Acetyl-CoA(m) + (3Z)-Dodecenoyl-CoA(m)  (mito)

21. r0062
   Acetyl-CoA(m) + H2O(m) → CoA(m) + Acetate(m)  (mito)

22. r0056
   Pyruvate(m) + CoA(m) + NAD+(m) → Acetyl-CoA(m) + CO2(m) + NADH(m)  (mito)

23. r0034
   2 ATP(m) + CO2(m) + H2O(m) + NH3(m) ⇌ 2 ADP(m) + Pi(m) + Carbamoyl-P(m)  (mito)

24. r0031
   ATP(m) + AMP(m) ⇌ 2 ADP(m)  (mito)

25. r0100
   ATP(m) + GDP(m) ⇌ ADP(m) + GTP(m)  (mito)

26. r0102
   ATP(m) + GMP(m) ⇌ ADP(m) + GDP(m)  (mito)

27. r0106
   ATP(m) + Pyruvate(m) + HCO3-(m) ⇌ ADP(m) + Pi(m) + OAA(m)  (mito)

28. r0112
   ATP(m) + Succinate(m) + CoA(m) ⇌ ADP(m) + Pi(m) + Succinyl-CoA(m)  (mito)

29. r0204
   ATP(m) + Glycerol(m) ⇌ ADP(m) + sn-Glycerol-3P(m)  (mito)

30. r0299
   ATP(m) + Guanosine(m) ⇌ ADP(m) + GMP(m)  (mito)

31. r0329
   Carbamoyl-P(m) + Ornithine(m) ⇌ Pi(m) + Citrulline(m)  (mito)

32. r0619
   L-Glutamate_5-semialdehyde(m) + Pi(m) + NADP+(m) ⇌ NADPH(m) + Glutamyl-5P(m)  (mito)

33. r0059
   Malate(m) + NADP+(m) ⇌ Pyruvate(m) + CO2(m) + NADPH(m)  (mito)

34. r0075
   Glutamate(m) + H2O(m) + NADP+(m) ⇌ AKG(m) + NADPH(m) + NH3(m)  (mito)

35. r0180
   H2O(m) + Saccharopine(m) + NADP+(m) ⇌ AKG(m) + NADPH(m) + Lysine(m)  (mito)

36. r0526
   H2O(m) + Saccharopine(m) + NADP+(m) ⇌ Glutamate(m) + 2-Aminoadipate_6-semialdehyde(m) + NADPH(m)  (mito)

37. r0638
   Lauroyl-CoA(m) + NADP+(m) ⇌ (2E)-Dodecenoyl-CoA(m) + NADPH(m)  (mito)

38. r0735
   Decanoyl-CoA(m) + NADP+(m) ⇌ (2E)-Decenoyl-CoA(m) + NADPH(m)  (mito)

39. r0740
   5beta-Cholestane-3alpha,7alpha-diol(m) + NADPH(m) + O2(m) ⇌ 5beta-Cholestane-3alpha,7alpha,26-triol(m) + H2O(m) + NADP+(m)  (mito)

40. r0008
   PPi(m) + H2O(m) → 2 Pi(m)  (mito)

41. r0078
   Glutamine(m) + H2O(m) → Glutamate(m) + NH3(m)  (mito)

42. r0072
   ATP(m) + Glutamate(m) → ADP(m) + Glutamyl-5P(m)  (mito)

43. r0081
   Alanine(m) + AKG(m) ⇌ Pyruvate(m) + Glutamate(m)  (mito)

44. Pyruvate:[dihydrolipoyllysine-residue acetyltransferase]-lipoyllysine 2-oxidoreductase (decarboxylating, acceptor-acetylating) EC:1.2.4.1
   Pyruvate(m) + Lipoamide(m) → S-Acetyldihydrolipoamide(m) + CO2(m)  (mito)

45. Oxalosuccinate:NADP+ oxidoreductase (decarboxylating) Citrate cycle (TCA cycle) EC:1.1.1.42
   Oxalosuccinate(m) ⇌ AKG(m) + CO2(m)  (mito)

46. r0148
   Arginine(m) ⇌ CO2(m) + Agmatine(m)  (mito)

47. r0195
   Glycine(m) + Succinyl-CoA(m) ⇌ CoA(m) + CO2(m) + 5-Aminolevulinate(m)  (mito)

48. r0070
   2 Acetyl-CoA(m) ⇌ CoA(m) + Acetoacetyl-CoA(m)  (mito)

49. r0107
   Citrate(m) + CoA(m) ⇌ Acetyl-CoA(m) + H2O(m) + OAA(m)  (mito)

50. r0175
   1-Pyrroline-5-carboxylate(m) + H2O(m) ⇌ L-Glutamate_5-semialdehyde(m)  (mito)

51. r0167
   AKG(m) + Ornithine(m) ⇌ L-Glutamate_5-semialdehyde(m) + Glutamate(m)  (mito)

52. r0110
   AKG(m) + Aspartate(m) ⇌ OAA(m) + Glutamate(m)  (mito)

53. r0217
   beta-Alanine(m) + AKG(m) ⇌ Glutamate(m) + 3-Oxopropanoate(m)  (mito)

54. r0264
   Isoleucine(m) + AKG(m) ⇌ Glutamate(m) + 2-Oxo-3-methylvalerate(m)  (mito)

55. r1097
   3 Alanine(m) + Cysteine(m) + 9 Glutamate(m) + 3 Phenylalanine(m) + 3 Glycine(m) + Histidine(m) + 8 Isoleucine(m) + 10 Leucine(m) + 5 Methionine(m) + 5 Proline(m) + 3 Glutamine(m) + Arginine(m) + 3 Serine(m) + Threonine(m) + 6 Valine(m) + 4 Tyrosine(m) + 348 ATP(m) + 348 H2O(m) + 13 Aspartate(m) + 7 Lysine(m) + Asparagine(m) → mitoApo-ACP(m) + 261 ADP(m) + 261 Pi(m) + 87 AMP(m) + 87 PPi(m)  (mito)

56. r0219
   ATP(m) + CoA(m) + Propanoate(m) ⇌ AMP(m) + PPi(m) + Propanoyl-CoA(m)  (mito)

57. Propanoate:CoA ligase (AMP-forming) Propanoate metabolism EC:6.2.1.1 EC:6.2.1.17
   ATP(m) + Propanoate(m) ⇌ PPi(m) + Propinol_adenylate(m)  (mito)

58. Propinol adenylate:CoA ligase (AMP-forming) Propanoate metabolism EC:6.2.1.17
   Propinol_adenylate(m) + CoA(m) ⇌ AMP(m) + Propanoyl-CoA(m)  (mito)

59. r0222
   Propanoyl-CoA(m) + Acetyl-CoA(m) ⇌ CoA(m) + 2-Methylacetoacetyl-CoA(m)  (mito)

60. r0174
   CoA(m) + NAD+(m) + 3-Oxopropanoate(m) → Acetyl-CoA(m) + CO2(m) + NADH(m)  (mito)

61. r0185
   ATP(m) + Acetyl-CoA(m) + HCO3-(m) → ADP(m) + Pi(m) + Malonyl-CoA(m)  (mito)

62. r0064
   Malonyl-CoA(m) → Acetyl-CoA(m) + CO2(m)  (mito)

63. r0322
   HMG-CoA(m) ⇌ Acetyl-CoA(m) + Acetoacetate(m)  (mito)

64. r0462
   HMG-CoA(m) + CoA(m) ⇌ Acetyl-CoA(m) + H2O(m) + Acetoacetyl-CoA(m)  (mito)

65. r0231
   5,10-Methylene-THF(m) + Glycine(m) + H2O(m) ⇌ THF(m) + Serine(m)  (mito)

66. r0259
   Malate(m) ⇌ Fumarate(m) + H2O(m)  (mito)

67. r0351
   dTMP(m) + H2O(m) → Thymidine(m) + Pi(m)  (mito)

68. r0349
   ATP(m) + Thymidine(m) → ADP(m) + dTMP(m)  (mito)

69. D-Glyceraldehyde:NAD+ oxidoreductase Glycerolipid metabolism EC:1.2.1.3
   Glyceraldehyde(m) + NAD+(m) + H2O(m) → Glycerate(m) + NADH(m)  (mito)

70. ATP:(R)-glycerate 3-phosphotransferase Glycine, serine and threonine metabolism EC:2.7.1.31
   ATP(m) + Glycerate(m) → ADP(m) + 3PG(m)  (mito)

71. r0500
   H2O(m) + dUTP(m) → dUMP(m) + PPi(m)  (mito)

72. r0588
   (S)-3-Hydroxybutyryl-CoA(m) ⇌ Crotonyl-CoA(m) + H2O(m)  (mito)

73. r0592
   3-Hydroxypropionyl-CoA(m) ⇌ H2O(m) + Acrylyl-CoA(m)  (mito)

74. r0660
   (S)-3-Hydroxydodecanoyl-CoA(m) ⇌ (2E)-Dodecenoyl-CoA(m) + H2O(m)  (mito)

75. r0665
   (S)-3-Hydroxy-2-methylbutyryl-CoA(m) ⇌ H2O(m) + Tiglyl-CoA(m)  (mito)

76. r0728
   (S)-Hydroxydecanoyl-CoA(m) ⇌ (2E)-Decenoyl-CoA(m) + H2O(m)  (mito)

77. r0742
   3alpha,7alpha,12alpha-Trihydroxycoprostane(m) + NADPH(m) + O2(m) ⇌ 5beta-Cholestane-3alpha,7alpha,12alpha,26-tetrol(m) + H2O(m) + NADP+(m)  (mito)

78. 3-Hydroxy-2-Methylpropanoyl Coenzyme A Hydrolase
   3-Hydroxyisobutyryl-CoA(m) + H2O(m) → 3-Hydroxyisobutyrate(m) + CoA(m)  (mito)

79. r0223
   2-Methyl-3-oxopropanoate(m) + CoA(m) + NAD+(m) → Propanoyl-CoA(m) + CO2(m) + NADH(m)  (mito)

80. r0414
   ATP(m) + Propanoyl-CoA(m) + HCO3-(m) → ADP(m) + Pi(m) + Methylmalonyl-CoA(m)  (mito)

81. r0683
   Propanoyl-CoA(m) + Ubiquinone(m) → Ubiquinol(m) + Acrylyl-CoA(m)  (mito)

82. Acetyl-CoA:enzyme N6-(dihydrolipoyl)lysine S-acetyltransferase Glycolysis / Gluconeogenesis / Alanine and aspartate metabolism / Pyruvate metabolism EC:2.3.1.12, EC 2.3.1.168
   Acetyl-CoA(m) + Dihydrolipoamide(m) ⇌ CoA(m) + S-Acetyldihydrolipoamide(m)  (mito)

83. Succinyl-CoA:enzyme N6-(dihydrolipoyl)lysine S-succinyltransferase Citrate cycle (TCA cycle) EC:2.3.1.61
   Dihydrolipoamide(m) + Succinyl-CoA(m) ⇌ CoA(m) + S-Succinyldihydrolipoamide(m)  (mito)

84. Glutaryl-CoA:dihydrolipoamide S-succinyltransferase Lysine degradation EC:2.3.1.61
   Glutaryl-CoA(m) + Dihydrolipoamide(m) ⇌ CoA(m) + S-Glutaryldihydrolipoamide(m)  (mito)

85. r0561
   Isobutyryl-CoA(m) + Dihydrolipoamide(m) ⇌ CoA(m) + S-(2-Methylpropanoyl)-dihydrolipoamide(m)  (mito)

86. (S)-2-methylbutanoyl-CoA:enzyme N6-(dihydrolipoyl)lysine S-(2-methylbutanoyl)transferase Valine, leucine and isoleucine degradation EC:2.3.1.168
   2-Methylbutyryl-CoA(m) + Dihydrolipoamide(m) ⇌ S-(2-Methylbutanoyl)-dihydrolipoamide(m) + CoA(m)  (mito)

87. r0634
   Acetyl-CoA(m) + Octanoyl-CoA(m) ⇌ CoA(m) + 3-Oxodecanoyl-CoA(m)  (mito)

88. r0639
   Lauroyl-CoA(m) + Acetyl-CoA(m) ⇌ CoA(m) + 3-Oxotetradecanoyl-CoA(m)  (mito)

89. 3-methylbutanoyl-CoA:enzyme N6-(dihydrolipoyl)lysine S-(3-methylbutanoyl)transferase Valine, leucine and isoleucine degradation EC:2.3.1.168
   Isovaleryl-CoA(m) + Dihydrolipoamide(m) ⇌ S-(3-Methylbutanoyl)-dihydrolipoamide(m) + CoA(m)  (mito)

90. r0724
   Decanoyl-CoA(m) + Acetyl-CoA(m) ⇌ CoA(m) + 3-Oxododecanoyl-CoA(m)  (mito)

91. r1480
   CoA(m) + 3-oxopalmitoleoyl-CoA(m) ⇌ Acetyl-CoA(m) + cis-myrist-7-enoyl-CoA(m)  (mito)

92. r1484
   CoA(m) + 3-oxomyrist-7-enoyl-CoA(m) ⇌ Acetyl-CoA(m) + cis-laur-5-enoyl-CoA(m)  (mito)

93. r1482
   FADH2(m) + trans,cis-dodeca-2,5-dienoyl-CoA(m) ⇌ FAD(m) + cis-laur-5-enoyl-CoA(m)  (mito)

94. r1471
   FAD(m) + cis-myrist-7-enoyl-CoA(m) ⇌ FADH2(m) + trans,cis-myristo-2,7-dienoyl-CoA(m)  (mito)

95. r1473
   FAD(m) + palmitoleoyl-CoA(m) ⇌ FADH2(m) + trans,cis-hexadeca-2,9-dienoyl-CoA(m)  (mito)

96. r1475
   H2O(m) + trans,cis-hexadeca-2,9-dienoyl-CoA(m) ⇌ (S)-3-hydroxypalmitoleoyl-CoA(m)  (mito)

97. r1483
   H2O(m) + trans,cis-myristo-2,7-dienoyl-CoA(m) ⇌ cis-(3S)-hydroxytetradec-7-enoyl-CoA(m)  (mito)

98. r0482
   3-Hydroxyisobutyrate(m) + NAD+(m) → 2-Methyl-3-oxopropanoate(m) + NADH(m)  (mito)

99. r1359
   mitoApo-ACP(m) + 43 ATP(m) + 43 H2O(m) → 8 Isoleucine(m) + 10 Leucine(m) + 5 Methionine(m) + 3 Alanine(m) + 9 Glutamate(m) + Histidine(m) + 3 Glutamine(m) + Arginine(m) + 6 Valine(m) + Cysteine(m) + 3 Phenylalanine(m) + 3 Glycine(m) + 5 Proline(m) + 3 Serine(m) + Threonine(m) + 4 Tyrosine(m) + 43 ADP(m) + 43 Pi(m) + 13 Aspartate(m) + 7 Lysine(m) + Asparagine(m)  (mito)

100. r1453
   Proline(m) + Ubiquinol(m) ⇌ 1-Pyrroline-5-carboxylate(m) + Ubiquinone(m)  (mito)

101. r0263
   Valine(m) + AKG(m) → Glutamate(m) + 3-Methyl-2-oxobutyrate(m)  (mito)

102. 3-methyl-2-oxobutanoate:[dihydrolipoyllysine-residue (2-methylpropanoyl)transferase] lipoyllysine 2-oxidoreductase (decarboxylating, acceptor-2-methylpropanoylating) EC:1.2.4.4
   3-Methyl-2-oxobutyrate(m) + Lipoamide(m) → CO2(m) + S-(2-Methylpropanoyl)-dihydrolipoamide(m)  (mito)

103. r1430
   mitoACP(m) + H2O(m) ⇌ Phosphopantetheine(m) + mitoApo-ACP(m)  (mito)

104. r0590
   ATP(m) + Phosphopantetheine(m) → PPi(m) + Dephospho-CoA(m)  (mito)

105. r0033
   ATP(m) + Dephospho-CoA(m) → ADP(m) + CoA(m)  (mito)

106. r1431
   dADP(m) + mitoOxidizedThioredoxin(m) + H2O(m) → mitoThioredoxin(m) + ADP(m)  (mito)

107. r1433
   mitoThioredoxin(m) + NADP+(m) → mitoOxidizedThioredoxin(m) + NADPH(m)  (mito)

108. r0791
   (2E)-Hexenoyl-CoA(m) + NADPH(m) ⇌ Hexanoyl-CoA(m) + NADP+(m)  (mito)

109. Glycerol:NADP+ oxidoreductase Glycerolipid metabolism EC:1.1.1.72 EC:1.1.1.2, EC 1.1.1.21, 1.1.1.372
   Glycerol(m) + NADP+(m) → Glyceraldehyde(m) + NADPH(m)  (mito)

110. r1432
   dGDP(m) + mitoOxidizedThioredoxin(m) + H2O(m) → mitoThioredoxin(m) + GDP(m)  (mito)

111. r1485
   H2O(m) + trans,cis-dodeca-2,5-dienoyl-CoA(m) ⇌ 3(S)-3-hydroxydodecen-(5Z)-oyl-CoA(m)  (mito)

112. r0657
   (3Z)-Dodecenoyl-CoA(m) ⇌ (2E)-Dodecenoyl-CoA(m)  (mito)

113. (S)-3-Methyl-2-oxopentanoate:[dihydrolipoyllysine-residue (2-methylpropanoyl)transferase] lipoyllysine 2-oxidoreductase (decarboxylating, acceptor-2-methylpropanoylating) EC:1.2.4.4
   2-Oxo-3-methylvalerate(m) + Lipoamide(m) → S-(2-Methylbutanoyl)-dihydrolipoamide(m) + CO2(m)  (mito)

114. r0124
   GTP(m) + OAA(m) → GDP(m) + PEP(m) + CO2(m)  (mito)

115. Citrate oxaloacetate-lyase ((pro-3S)-CH2COO- -->acetate) Citrate cycle (TCA cycle) EC:4.1.3.6
   Citrate(m) ⇌ Acetate(m) + OAA(m)  (mito)

116. 2-oxoglutarate:[dihydrolipoyllysine-residue succinyltransferase]-lipoyllysine 2-oxidoreductase (decarboxylating, acceptor-succinylating) EC:1.2.4.2
   AKG(m) + Lipoamide(m) → S-Succinyldihydrolipoamide(m) + CO2(m)  (mito)

117. 4-methyl-2-oxopentanoate:[dihydrolipoyllysine-residue (2-methylpropanoyl)transferase] lipoyllysine 2-oxidoreductase (decarboxylating, acceptor-2-methylpropanoylating) EC:1.2.4.4
   4-Methyl-2-oxopentanoate(m) + Lipoamide(m) → S-(3-Methylbutanoyl)-dihydrolipoamide(m) + CO2(m)  (mito)

118. 2-Oxoadipate:lipoamde 2-oxidoreductase(decarboxylating and acceptor-succinylating) Lysine degradation EC:1.2.4.2
   2-Oxoadipate(m) + Lipoamide(m) → S-Glutaryldihydrolipoamide(m) + CO2(m)  (mito)

119. r0065
   Malonyl-CoA(p) → Acetyl-CoA(p) + CO2(p)  (peroxy)

120. r0270
   ATP(p) + (R)-5-Diphosphomevalonate(p) ⇌ CO2(p) + Isopentenyl-PP(p) + ADP(p) + Pi(p)  (peroxy)

121. r0515
   ATP(p) + (R)-Mevalonate(p) ⇌ ADP(p) + (R)-5-Phosphomevalonate(p)  (peroxy)

122. r0271
   Isopentenyl-PP(p) ⇌ Dimethylallyl-PP(p)  (peroxy)

123. r0373
   Dimethylallyl-PP(p) + Isopentenyl-PP(p) ⇌ PPi(p) + Geranyl-PP(p)  (peroxy)

124. r0468
   Isopentenyl-PP(p) + Geranyl-PP(p) ⇌ PPi(p) + Farnesyl-PP(p)  (peroxy)

125. r0690
   ATP(p) + CoA(p) + 3alpha,7alpha-Dihydroxy-5beta-cholestanate(p) ⇌ AMP(p) + PPi(p) + 3alpha,7alpha-Dihydroxy-5beta-cholestanoyl-CoA(p)  (peroxy)

126. r0536
   Acetyl-CoA(p) + L-Carnitine(p) ⇌ CoA(p) + O-Acetylcarnitine(p)  (peroxy)

127. r0635
   Acetyl-CoA(p) + Octanoyl-CoA(p) ⇌ CoA(p) + 3-Oxodecanoyl-CoA(p)  (peroxy)

128. r0640
   Lauroyl-CoA(p) + Acetyl-CoA(p) ⇌ CoA(p) + 3-Oxotetradecanoyl-CoA(p)  (peroxy)

129. r0654
   Myristoyl-CoA(p) + Acetyl-CoA(p) ⇌ CoA(p) + 3-Oxopalmitoyl-CoA(p)  (peroxy)

130. r0725
   Decanoyl-CoA(p) + Acetyl-CoA(p) ⇌ CoA(p) + 3-Oxododecanoyl-CoA(p)  (peroxy)

131. r0130
   GSH(s) + H2O(s) ⇌ Glutamate(s) + Cys-Gly(s)  (ext)

132. r0215
   H2O(s) + Cys-Gly(s) ⇌ Cysteine(s) + Glycine(s)  (ext)

133. r0164
   2PG(c) ⇌ PEP(c) + H2O(c)  (cyto)

134. r0005
   H2O(c) + Dehydroalanine(c) → Pyruvate(c) + NH3(c)  (cyto)

135. r0044
   AMP(c) + H2O(c) ⇌ IMP(c) + NH3(c)  (cyto)

136. r0077
   ATP(c) + Glutamate(c) + NH3(c) → ADP(c) + Pi(c) + Glutamine(c)  (cyto)

137. r0028
   ADP(c) + H2O(c) → AMP(c) + Pi(c)  (cyto)

138. r0042
   Pi(c) + PPi(c) + SAM(c) ⇌ ATP(c) + Methionine(c) + H2O(c)  (cyto)

139. r0007
   PPi(c) + H2O(c) → 2 Pi(c)  (cyto)

140. r0207
   GDP(c) + Mannose-1P(c) ⇌ Pi(c) + GDP-mannose(c)  (cyto)

141. r0253
   GAP(c) + Pi(c) + NAD+(c) ⇌ 1,3DPG(c) + NADH(c)  (cyto)

142. r0021
   NAD+(c) + 2 GSH(c) ⇌ GSSG(c) + NADH(c)  (cyto)

143. NADH:Ferricytochrome-B5 Oxidoreductase
   NADH(c) + 2 Ferricytochrome_b5(c) ⇌ NAD+(c) + 2 Ferrocytochrome_b5(c)  (cyto)

144. r0104
   NAD+(c) + Malate(c) ⇌ OAA(c) + NADH(c)  (cyto)

145. r0171
   L-Lactate(c) + NAD+(c) ⇌ Pyruvate(c) + NADH(c)  (cyto)

146. r0201
   NAD+(c) + sn-Glycerol-3P(c) ⇌ DHAP(c) + NADH(c)  (cyto)

147. r0397
   Dihydrobiopterin(c) + NADH(c) ⇌ Tetrahydrobiopterin(c) + NAD+(c)  (cyto)

148. r0176
   Acetaldehyde(c) + NAD+(c) + H2O(c) → Acetate(c) + NADH(c)  (cyto)

149. r0552
   NAD+(c) + H2O(c) + Betaine_aldehyde(c) ⇌ Betaine(c) + NADH(c)  (cyto)

150. Gentisate aldehyde:NAD+ oxidoreductase Tyrosine metabolism EC:1.2.1.29, EC 1.2.3.1
   Gentisate_aldehyde(c) + NAD+(c) + H2O(c) ⇌ 2,5-Dihydroxybenzoate(c) + NADH(c)  (cyto)

151. r0594
   2-Aminoadipate_6-semialdehyde(c) + NAD+(c) + H2O(c) ⇌ NADH(c) + L-2-Aminoadipate(c)  (cyto)

152. r0645
   2-Aminomuconate_semialdehyde(c) + NAD+(c) + H2O(c) ⇌ 2-Aminomuconate(c) + NADH(c)  (cyto)

153. r0746
   5beta-Cholestane-3alpha,7alpha-diol(c) + NAD+(c) ⇌ 7alpha-Hydroxy-5beta-cholestan-3-one(c) + NADH(c)  (cyto)

154. r1465
   2 H2O(c) + NAD+(c) + Oleoyl-CoA(c) ⇌ NADH(c) + O2(c) + Stearoyl-CoA(c)  (cyto)

155. r1469
   Linoleoyl-CoA(c) + NADH(c) + O2(c) ⇌ gamma-Linolenoyl-CoA(c) + H2O(c) + NAD+(c)  (cyto)

156. r0040
   FAD(c) + H2O(c) → AMP(c) + FMN(c)  (cyto)

157. r0030
   ATP(c) + AMP(c) ⇌ 2 ADP(c)  (cyto)

158. r0032
   ATP(c) + Dephospho-CoA(c) ⇌ ADP(c) + CoA(c)  (cyto)

159. r0037
   ATP(c) + UDP(c) ⇌ ADP(c) + UTP(c)  (cyto)

160. r0038
   ATP(c) + UMP(c) ⇌ ADP(c) + UDP(c)  (cyto)

161. r0048
   ATP(c) + Adenosine(c) ⇌ ADP(c) + AMP(c)  (cyto)

162. r0054
   ATP(c) + Pyruvate(c) ⇌ ADP(c) + PEP(c)  (cyto)

163. r0099
   ATP(c) + GDP(c) ⇌ ADP(c) + GTP(c)  (cyto)

164. r0101
   ATP(c) + GMP(c) ⇌ ADP(c) + GDP(c)  (cyto)

165. r0136
   ATP(c) + CMP(c) ⇌ ADP(c) + CDP(c)  (cyto)

166. r0150
   ATP(c) + CDP(c) ⇌ ADP(c) + CTP(c)  (cyto)

167. r0182
   ATP(c) + IDP(c) ⇌ ADP(c) + ITP(c)  (cyto)

168. r0203
   ATP(c) + Glycerol(c) ⇌ ADP(c) + sn-Glycerol-3P(c)  (cyto)

169. r0206
   ATP(c) + Fructose(c) ⇌ ADP(c) + Fructose-1P(c)  (cyto)

170. r0252
   ATP(c) + Glyceraldehyde(c) ⇌ ADP(c) + GAP(c)  (cyto)

171. r0278
   ATP(c) + dADP(c) ⇌ ADP(c) + dATP(c)  (cyto)

172. r0337
   ATP(c) + 3PG(c) ⇌ ADP(c) + 1,3DPG(c)  (cyto)

173. r0376
   ATP(c) + dCMP(c) ⇌ ADP(c) + dCDP(c)  (cyto)

174. ATP:Sedoheptulose 7-phosphate 1-phosphotransferase EC:2.7.1.11
   ATP(c) + Sedoheptulose-7P(c) ⇌ ADP(c) + Sedoheptulose-1,7PP(c)  (cyto)

175. r0471
   dADP(c) + Oxidized_thioredoxin(c) + H2O(c) ⇌ Thioredoxin(c) + ADP(c)  (cyto)

176. r0499
   ATP(c) + Deoxyuridine(c) ⇌ ADP(c) + dUMP(c)  (cyto)

177. r0528
   ATP(c) + dCDP(c) ⇌ ADP(c) + dCTP(c)  (cyto)

178. r0529
   ATP(c) + dUDP(c) ⇌ ADP(c) + dUTP(c)  (cyto)

179. r0659
   ATP(c) + 5-Phosphoribosylamine(c) + Glycine(c) ⇌ ADP(c) + Pi(c) + GAR(c)  (cyto)

180. r0666
   ATP(c) + 5-Phosphoribosylformylglycinamidine(c) ⇌ ADP(c) + Pi(c) + AIR(c)  (cyto)

181. r0687
   ATP(c) + N-Formyl-GAR(c) + Glutamine(c) + H2O(c) ⇌ ADP(c) + Pi(c) + Glutamate(c) + 5-Phosphoribosylformylglycinamidine(c)  (cyto)

182. r0705
   ATP(c) + 5-Phosphoribosyl-4-carboxy-5-aminoimidazole(c) + Aspartate(c) ⇌ ADP(c) + Pi(c) + SAICAR(c)  (cyto)

183. r1115
   ATP(c) + Uridine(c) ⇌ ADP(c) + UMP(c)  (cyto)

184. r1157
   ATP(c) + dGMP(c) ⇌ ADP(c) + dGDP(c)  (cyto)

185. r0473
   dGDP(c) + Oxidized_thioredoxin(c) + H2O(c) ⇌ Thioredoxin(c) + GDP(c)  (cyto)

186. r0469
   Thioredoxin(c) + NADP+(c) ⇌ Oxidized_thioredoxin(c) + NADPH(c)  (cyto)

187. r0025
   2 GSH(c) + NADP+(c) ⇌ GSSG(c) + NADPH(c)  (cyto)

188. r0058
   Malate(c) + NADP+(c) ⇌ Pyruvate(c) + CO2(c) + NADPH(c)  (cyto)

189. r0199
   Glucose-6P(c) + NADP+(c) ⇌ NADPH(c) + Glucono-1,5-lactone-6P(c)  (cyto)

190. r0225
   THF(c) + NADP+(c) ⇌ Dihydrofolate(c) + NADPH(c)  (cyto)

191. r0237
   5,6-Dihydrouracil(c) + NADP+(c) ⇌ Uracil(c) + NADPH(c)  (cyto)

192. r0293
   5,10-Methylene-THF(c) + NADP+(c) ⇌ 5,10-Methenyl-THF(c) + NADPH(c)  (cyto)

193. r0296
   5-Methyl-THF(c) + NADP+(c) ⇌ 5,10-Methylene-THF(c) + NADPH(c)  (cyto)

194. r0327
   Glycerate(c) + NADP+(c) ⇌ Hydroxypyruvate(c) + NADPH(c)  (cyto)

195. r0332
   Dihydrothymine(c) + NADP+(c) ⇌ Thymine(c) + NADPH(c)  (cyto)

196. r0343
   6-Phospho-D-gluconate(c) + NADP+(c) ⇌ NADPH(c) + CO2(c) + Ribulose-5P(c)  (cyto)

197. Isocitrate:NADP+ oxidoreductase (decarboxylating) Citrate cycle (TCA cycle) EC:1.1.1.42
   Isocitrate(c) + NADP+(c) ⇌ Oxalosuccinate(c) + NADPH(c)  (cyto)

198. r0449
   2-Oxoadipate(c) + NH3(c) + NADP+(c) ⇌ 2-Aminomuconate(c) + NADPH(c) + H2O(c)  (cyto)

199. r0045
   AMP(c) + H2O(c) → Pi(c) + Adenosine(c)  (cyto)

200. r0352
   Thymidine(c) + Pi(c) ⇌ Thymine(c) + 2-Deoxy-D-ribose-1P(c)  (cyto)

201. r0459
   Pi(c) + Deoxyguanosine(c) ⇌ Guanine(c) + 2-Deoxy-D-ribose-1P(c)  (cyto)

202. r0300
   GMP(c) + PPi(c) ⇌ Guanine(c) + PRPP(c)  (cyto)

203. r0257
   5-Phosphoribosylamine(c) + PPi(c) + Glutamate(c) ⇌ Glutamine(c) + PRPP(c) + H2O(c)  (cyto)

204. r0049
   PAP(c) + H2O(c) → AMP(c) + Pi(c)  (cyto)

205. r0415
   Inosine(c) + Pi(c) ⇌ Ribose-1P(c) + Hypoxanthine(c)  (cyto)

206. r0275
   IMP(c) + PPi(c) ⇌ Hypoxanthine(c) + PRPP(c)  (cyto)

207. r0417
   PPi(c) + Orotidine-5P(c) ⇌ Orotate(c) + PRPP(c)  (cyto)

208. r0623
   Nicotinate_ribonucleotide(c) + PPi(c) + CO2(c) ⇌ Quinolinate(c) + PRPP(c)  (cyto)

209. r0675
   Quinolinate(c) + H2O(c) ⇌ 2-Amino-3-carboxymuconate_semialdehyde(c)  (cyto)

210. r0562
   3-Hydroxyanthranilate(c) + O2(c) ⇌ 2-Amino-3-carboxymuconate_semialdehyde(c)  (cyto)

211. r0676
   2-Amino-3-carboxymuconate_semialdehyde(c) ⇌ 2-Aminomuconate_semialdehyde(c) + CO2(c)  (cyto)

212. Oxalosuccinate:NADP+ oxidoreductase (decarboxylating) Citrate cycle (TCA cycle) EC:1.1.1.42
   Oxalosuccinate(c) ⇌ AKG(c) + CO2(c)  (cyto)

213. r0128
   Aspartate(c) ⇌ beta-Alanine(c) + CO2(c)  (cyto)

214. r0235
   Orotidine-5P(c) ⇌ CO2(c) + UMP(c)  (cyto)

215. r0313
   Serine(c) + Palmitoyl-CoA(c) ⇌ 3-Dehydrosphinganine(c) + CoA(c) + CO2(c)  (cyto)

216. r0069
   2 Acetyl-CoA(c) ⇌ CoA(c) + Acetoacetyl-CoA(c)  (cyto)

217. r0108
   ATP(c) + Citrate(c) + CoA(c) → ADP(c) + Pi(c) + Acetyl-CoA(c) + OAA(c)  (cyto)

218. r0418
   Uridine(c) + Pi(c) ⇌ Uracil(c) + Ribose-1P(c)  (cyto)

219. r0540
   Pi(c) + Deoxyuridine(c) ⇌ Uracil(c) + 2-Deoxy-D-ribose-1P(c)  (cyto)

220. r0569
   Pi(c) + Deoxyinosine(c) ⇌ Hypoxanthine(c) + 2-Deoxy-D-ribose-1P(c)  (cyto)

221. r0251
   Ribose-1P(c) ⇌ Ribose-5P(c)  (cyto)

222. r0247
   ATP(c) + Ribose-5P(c) → AMP(c) + PRPP(c)  (cyto)

223. r0158
   ATP(c) + Glutamine(c) + H2O(c) + Aspartate(c) ⇌ AMP(c) + PPi(c) + Glutamate(c) + Asparagine(c)  (cyto)

224. r0208
   GTP(c) + Mannose-1P(c) ⇌ PPi(c) + GDP-mannose(c)  (cyto)

225. r0218
   ATP(c) + CoA(c) + Propanoate(c) ⇌ AMP(c) + PPi(c) + Propanoyl-CoA(c)  (cyto)

226. r0453
   ATP(c) + Citrulline(c) + Aspartate(c) ⇌ AMP(c) + PPi(c) + Argininosuccinate(c)  (cyto)

227. r1238
   Phosphatidate-VLDL-PI-pool(c) + CTP(c) ⇌ CDP-diacylglycerol-VLDL-PI-pool(c) + PPi(c)  (cyto)

228. r1488
   ATP(c) + CoA(c) + Palmitolate(c) ⇌ AMP(c) + palmitoleoyl-CoA(c) + PPi(c)  (cyto)

229. Steroyl Coenzyme A, Hydrogen-Donor:Oxygen Oxidoreductase Polyunsaturated Fatty Acid Biosynthesis
   Palmitoyl-CoA(c) + O2(c) + 2 Ferrocytochrome_b5(c) ⇌ palmitoleoyl-CoA(c) + 2 Ferricytochrome_b5(c) + 2 H2O(c)  (cyto)

230. r0052
   cAMP(c) + H2O(c) → AMP(c)  (cyto)

231. r0053
   SAH(c) + H2O(c) ⇌ Adenosine(c) + Homocysteine(c)  (cyto)

232. r0232
   5-Methyl-THF(c) + Homocysteine(c) ⇌ THF(c) + Methionine(c)  (cyto)

233. r1092
   63 Alanine(c) + 27 Arginine(c) + 35 Cysteine(c) + 13 Glycine(c) + 16 Histidine(c) + 9 Isoleucine(c) + 64 Leucine(c) + 7 Methionine(c) + 35 Phenylalanine(c) + 24 Proline(c) + 28 Serine(c) + 29 Threonine(c) + 2 Tryptophan(c) + 19 Tyrosine(c) + 43 Valine(c) + 62 Glutamate(c) + 20 Glutamine(c) + 2436 ATP(c) + 2436 H2O(c) + 17 Asparagine(c) + 36 Aspartate(c) + 60 Lysine(c) → Albumin(c) + 609 AMP(c) + 609 PPi(c) + 1827 ADP(c) + 1827 Pi(c)  (cyto)

234. r1333
   Albumin(c) + 304 ATP(c) + 304 H2O(c) → 64 Leucine(c) + 20 Glutamine(c) + 63 Alanine(c) + 27 Arginine(c) + 16 Histidine(c) + 9 Isoleucine(c) + 2 Tryptophan(c) + 43 Valine(c) + 304 ADP(c) + 304 Pi(c) + 62 Glutamate(c) + 35 Cysteine(c) + 13 Glycine(c) + 7 Methionine(c) + 35 Phenylalanine(c) + 24 Proline(c) + 28 Serine(c) + 29 Threonine(c) + 19 Tyrosine(c) + 17 Asparagine(c) + 36 Aspartate(c) + 60 Lysine(c)  (cyto)

235. r0506
   Pi(c) + Guanosine(c) ⇌ Guanine(c) + Ribose-1P(c)  (cyto)

236. r0379
   Guanine(c) + H2O(c) ⇌ Xanthine(c) + NH3(c)  (cyto)

237. r0152
   ATP(c) + UTP(c) + NH3(c) → ADP(c) + Pi(c) + CTP(c)  (cyto)

238. r0521
   Xanthosine(c) + Pi(c) ⇌ Xanthine(c) + Ribose-1P(c)  (cyto)

239. r1390
   Glycogenin-G4G7(c) + 3 Pi(c) → 3 Glucose-1P(c) + Glycogenin-G4G4(c)  (cyto)

240. r0094
   UTP(c) + Glucose-1P(c) → PPi(c) + UDP-glucose(c)  (cyto)

241. r1387
   Glycogenin(c) + 8 UDP-glucose(c) → 8 UDP(c) + Glycogenin-G8(c)  (cyto)

242. r0114
   UDP-N-acetylglucosamine(c) + H2O(c) ⇌ N-Acetyl-D-mannosamine(c) + UDP(c)  (cyto)

243. UTP:Sedoheptulose 7-phosphate 1-phosphotransferase EC:2.7.1.11
   UTP(c) + Sedoheptulose-7P(c) ⇌ UDP(c) + Sedoheptulose-1,7PP(c)  (cyto)

244. r0477
   dUDP(c) + Oxidized_thioredoxin(c) + H2O(c) ⇌ Thioredoxin(c) + UDP(c)  (cyto)

245. Sedoheptulose 1,7-bisphosphate D-glyceraldehyde-3-phosphate-lyase Carbon fixation EC:4.1.2.13
   Sedoheptulose-1,7PP(c) ⇌ DHAP(c) + Erythrose-4P(c)  (cyto)

246. r0243
   GAP(c) ⇌ DHAP(c)  (cyto)

247. r0256
   Fructose-1,6PP(c) ⇌ DHAP(c) + GAP(c)  (cyto)

248. r0554
   Fructose-1P(c) ⇌ DHAP(c) + Glyceraldehyde(c)  (cyto)

249. r0254
   2-Deoxy-D-ribose-5P(c) ⇌ GAP(c) + Acetaldehyde(c)  (cyto)

250. r0177
   Acetaldehyde(c) + H2O(c) + NADP+(c) → Acetate(c) + NADPH(c)  (cyto)

251. r0455
   Kynurenine(c) + O2(c) + NADPH(c) ⇌ H2O(c) + 3-Hydroxy-L-kynurenine(c) + NADP+(c)  (cyto)

252. r0061
   Acetyl-CoA(c) + H2O(c) → CoA(c) + Acetate(c)  (cyto)

253. r0312
   Palmitate(c) + ATP(c) + CoA(c) → Palmitoyl-CoA(c) + AMP(c) + PPi(c)  (cyto)

254. r0435
   Palmitoyl-CoA(c) + L-Carnitine(c) ⇌ CoA(c) + L-Palmitoylcarnitine(c)  (cyto)

255. r0320
   ATP(c) + CoA(c) + Acetoacetate(c) → AMP(c) + PPi(c) + Acetoacetyl-CoA(c)  (cyto)

256. r0461
   HMG-CoA(c) + CoA(c) ⇌ Acetyl-CoA(c) + H2O(c) + Acetoacetyl-CoA(c)  (cyto)

257. r0076
   ATP(c) + 2 H2O(c) + 5-Oxoproline(c) → ADP(c) + Pi(c) + Glutamate(c)  (cyto)

258. r1393
   Glycogenin-G7(c) + 7 Pi(c) → Glycogenin(c) + 7 Glucose-1P(c)  (cyto)

259. r0621
   Glucose-1P(c) ⇌ Glucose-6P(c)  (cyto)

260. r0192
   Glucose-6P(c) ⇌ Fructose-6P(c)  (cyto)

261. r0189
   Glucosamine-6P(c) + H2O(c) ⇌ Fructose-6P(c) + NH3(c)  (cyto)

262. r0240
   Threonine(c) ⇌ 2-Oxobutyrate(c) + NH3(c)  (cyto)

263. r0241
   H2O(c) + L-Cystathionine(c) ⇌ Cysteine(c) + NH3(c) + 2-Oxobutyrate(c)  (cyto)

264. r0286
   Histidine(c) ⇌ Urocanate(c) + NH3(c)  (cyto)

265. r0346
   H2O(c) + Adenosine(c) ⇌ Inosine(c) + NH3(c)  (cyto)

266. r0374
   dCMP(c) + H2O(c) ⇌ dUMP(c) + NH3(c)  (cyto)

267. r0524
   5-Formiminotetrahydrofolate(c) ⇌ 5,10-Methenyl-THF(c) + NH3(c)  (cyto)

268. r0550
   Deoxyadenosine(c) + H2O(c) ⇌ Deoxyinosine(c) + NH3(c)  (cyto)

269. r0371
   5,10-Methenyl-THF(c) + H2O(c) ⇌ 10-Formyl-THF(c)  (cyto)

270. r0227
   10-Formyl-THF(c) + H2O(c) + NADP+(c) → THF(c) + CO2(c) + NADPH(c)  (cyto)

271. r0553
   H2O(c) + Betaine_aldehyde(c) + NADP+(c) ⇌ Betaine(c) + NADPH(c)  (cyto)

272. r0583
   Sphinganine(c) + NADP+(c) ⇌ 3-Dehydrosphinganine(c) + NADPH(c)  (cyto)

273. r0682
   Butyryl-ACP(c) + NADP+(c) ⇌ But-2-enoyl-ACP(c) + NADPH(c)  (cyto)

274. r0691
   (R)-3-Hydroxybutanoyl-ACP(c) + NADP+(c) ⇌ NADPH(c) + Acetoacetyl-ACP(c)  (cyto)

275. r0692
   (R)-3-Hydroxydecanoyl-ACP(c) + NADP+(c) ⇌ 3-Oxodecanoyl-ACP(c) + NADPH(c)  (cyto)

276. r0694
   (R)-3-Hydroxyoctanoyl-ACP(c) + NADP+(c) ⇌ 3-Oxooctanoyl-ACP(c) + NADPH(c)  (cyto)

277. r0696
   (R)-3-Hydroxypalmitoyl-ACP(c) + NADP+(c) ⇌ 3-Oxohexadecanoyl-ACP(c) + NADPH(c)  (cyto)

278. r0701
   HMA(c) + NADP+(c) ⇌ 3-Oxotetradecanoyl-ACP(c) + NADPH(c)  (cyto)

279. r0712
   Dodecanoyl-ACP(c) + NADP+(c) ⇌ (2E)-Dodecenoyl-ACP(c) + NADPH(c)  (cyto)

280. r0745
   7alpha-Hydroxy-5beta-cholestan-3-one(c) + NADP+(c) ⇌ 7alpha-Hydroxycholest-4-en-3-one(c) + NADPH(c)  (cyto)

281. r0761
   D-3-Hydroxyhexanoyl-ACP(c) + NADP+(c) ⇌ NADPH(c) + 3-Oxohexanoyl-ACP(c)  (cyto)

282. r0763
   Hexanoyl-ACP(c) + NADP+(c) ⇌ NADPH(c) + (2E)-Hexenoyl-ACP(c)  (cyto)

283. r0765
   Octanoyl-ACP(c) + NADP+(c) ⇌ (2E)-Octenoyl-ACP(c) + NADPH(c)  (cyto)

284. r0767
   Decanoyl-ACP(c) + NADP+(c) ⇌ (2E)-Decenoyl-ACP(c) + NADPH(c)  (cyto)

285. r0769
   D-3-Hydroxydodecanoyl-ACP(c) + NADP+(c) ⇌ 3-Oxododecanoyl-ACP(c) + NADPH(c)  (cyto)

286. r0771
   Tetradecanoyl-ACP(c) + NADP+(c) ⇌ NADPH(c) + (2E)-Tetradecenoyl-ACP(c)  (cyto)

287. r0773
   Hexadecanoyl-ACP(c) + NADP+(c) ⇌ (2E)-Hexadecenoyl-ACP(c) + NADPH(c)  (cyto)

288. r1316
   (2E)-Octadecenoyl-ACP(c) + NADPH(c) ⇌ Stearoyl-ACP(c) + NADP+(c)  (cyto)

289. r1414
   Dihydroceramide-pool(c) + O2(c) + NADPH(c) ⇌ 2 H2O(c) + Ceramide-pool(c) + NADP+(c)  (cyto)

290. r0090
   Pyridoxamine-P(c) + H2O(c) + O2(c) → H2O2(c) + Pyridoxal-P(c) + NH3(c)  (cyto)

291. r1108
   H2O(c) + Pyridoxal-P(c) → Pyridoxal(c) + Pi(c)  (cyto)

292. r0041
   ATP(c) + Pyridoxal(c) → ADP(c) + Pyridoxal-P(c)  (cyto)

293. r0087
   H2O2(c) + 2 GSH(c) → GSSG(c) + 2 H2O(c)  (cyto)

294. r0117
   GTP(c) + H2O(c) ⇌ 6-[(1S,2R)-1,2-Dihydroxy-3-triphosphooxypropyl]-7,8-dihydropterin(c) + Formate(c)  (cyto)

295. r0228
   THF(c) + Formate(c) + ATP(c) → ADP(c) + Pi(c) + 10-Formyl-THF(c)  (cyto)

296. r0677
   10-Formyl-THF(c) + GAR(c) ⇌ THF(c) + N-Formyl-GAR(c)  (cyto)

297. r0230
   5,10-Methylene-THF(c) + Glycine(c) + H2O(c) ⇌ THF(c) + Serine(c)  (cyto)

298. r0160
   Serine(c) + Pyruvate(c) → Hydroxypyruvate(c) + Alanine(c)  (cyto)

299. r0080
   Alanine(c) + AKG(c) ⇌ Pyruvate(c) + Glutamate(c)  (cyto)

300. r0109
   AKG(c) + Aspartate(c) ⇌ OAA(c) + Glutamate(c)  (cyto)

301. r0129
   GSH(c) + H2O(c) ⇌ Glutamate(c) + Cys-Gly(c)  (cyto)

302. r0183
   Tyrosine(c) + AKG(c) ⇌ 4-Hydroxyphenylpyruvate(c) + Glutamate(c)  (cyto)

303. r0212
   ATP(c) + Glutamate(c) + Cysteine(c) → ADP(c) + Pi(c) + gamma-Glutamyl-cysteine(c)  (cyto)

304. r0131
   ATP(c) + gamma-Glutamyl-cysteine(c) + Glycine(c) → ADP(c) + Pi(c) + GSH(c)  (cyto)

305. r0518
   Glutamate(c) + 5-Formiminotetrahydrofolate(c) ⇌ THF(c) + N-Formimino-L-glutamate(c)  (cyto)

306. r0700
   10-Formyl-THF(c) + AICAR(c) ⇌ THF(c) + FAICAR(c)  (cyto)

307. r0273
   IMP(c) + H2O(c) ⇌ FAICAR(c)  (cyto)

308. r0519
   H2O(c) + 4-Imidazolone-5-propanoate(c) ⇌ N-Formimino-L-glutamate(c)  (cyto)

309. r0663
   3-Phosphoserine(c) + AKG(c) ⇌ 3-Phosphonooxypyruvate(c) + Glutamate(c)  (cyto)

310. r1093
   34 Alanine(c) + 16 Arginine(c) + 3 Cysteine(c) + 16 Glycine(c) + 9 Histidine(c) + 20 Isoleucine(c) + 59 Leucine(c) + 14 Methionine(c) + 25 Phenylalanine(c) + 16 Proline(c) + 30 Serine(c) + 29 Threonine(c) + 3 Tryptophan(c) + 9 Tyrosine(c) + 24 Valine(c) + 17 Glutamine(c) + 29 Glutamate(c) + 1692 ATP(c) + 1692 H2O(c) + 19 Asparagine(c) + 25 Aspartate(c) + 26 Lysine(c) → 423 AMP(c) + 423 PPi(c) + 1269 ADP(c) + 1269 Pi(c) + Antichymotrypsin(c)  (cyto)

311. r1335
   211 ATP(c) + 211 H2O(c) + Antichymotrypsin(c) → 20 Isoleucine(c) + 59 Leucine(c) + 14 Methionine(c) + 34 Alanine(c) + 16 Arginine(c) + 9 Histidine(c) + 3 Tryptophan(c) + 24 Valine(c) + 211 ADP(c) + 211 Pi(c) + 17 Glutamine(c) + 29 Glutamate(c) + 3 Cysteine(c) + 16 Glycine(c) + 25 Phenylalanine(c) + 16 Proline(c) + 30 Serine(c) + 29 Threonine(c) + 9 Tyrosine(c) + 19 Asparagine(c) + 25 Aspartate(c) + 26 Lysine(c)  (cyto)

312. r1094
   26 Alanine(c) + 7 Arginine(c) + 3 Cysteine(c) + 24 Glycine(c) + 13 Histidine(c) + 20 Isoleucine(c) + 51 Leucine(c) + 10 Methionine(c) + 27 Phenylalanine(c) + 19 Proline(c) + 25 Serine(c) + 30 Threonine(c) + 3 Tryptophan(c) + 6 Tyrosine(c) + 27 Valine(c) + 18 Glutamine(c) + 32 Glutamate(c) + 1672 ATP(c) + 1672 H2O(c) + 19 Asparagine(c) + 24 Aspartate(c) + 34 Lysine(c) → Antitrypsin(c) + 418 AMP(c) + 418 PPi(c) + 1254 ADP(c) + 1254 Pi(c)  (cyto)